A KEGG organism pathway
Organism: Synechococcus sp. RCC307 (Prokaryotes > Bacteria > Cyanobacteriota > Synechococcus)
The steps and any description are KEGG's general ones. This genome's genes are matched to them by orthology.

Genes
- secY (SynRCC307_2134): Preprotein translocase SecY subunit [K03076]
- secE (SynRCC307_2360): Preprotein translocase SecE subunit [K03073]
- secG (SynRCC307_1858): Preprotein translocase subunit SecG [K03075]
- secD (SynRCC307_1311): Preprotein translocase SecD subunit [K03072]
- secF (SynRCC307_1310): Preprotein translocase SecF subunit [K03074]
- yidC (SynRCC307_0637): Preprotein translocase subunit YidC [K03217]
- secA (SynRCC307_0086): Preprotein translocase SecA subunit [K03070; EC 7.4.2.8]
- ffh (SynRCC307_1708): Signal recognition particle protein [K03106; EC 3.6.5.4]
- ffs (RNA_19): Signal recognition particle RNA (4.5 S RNA) [K01983]
- ftsY (SynRCC307_0011): Signal recognition particle GTPase, FtsY [K03110]
- tatA (SynRCC307_2339): Sec-independent protein translocase protein TatA [K03116]
- tatC (SynRCC307_0706): Sec-independent protein secretion pathway component TatC [K03118]
- lepB (SynRCC307_0869): Signal peptidase I [K03100; EC 3.4.21.89]
- lepB (SynRCC307_1139): Signal peptidase I [K03100; EC 3.4.21.89]
- lspA (SynRCC307_1289): Lipoprotein signal peptidase [K03101; EC 3.4.23.36]

This pathway is Protein export - Synechococcus sp. RCC307.
KEGG pathway syr03060
Class: Genetic Information Processing > Folding, sorting and degradation

The protein export is the active transport of proteins from the cytoplasm to the exterior of the cell, or to the periplasmic compartment in Gram-negative bacteria. The sec dependent pathway is the general protein export system that transports newly synthesized proteins into or across the cell membrane. The translocation channel is formed from a conserved trimeric membrane protein complex, called the Sec61/SecY complex. The twin-arginine translocation (Tat) pathway is another protein transport system that transports folded proteins in bacteria, archaea, and chloroplasts. Many Tat systems comprise three functionally different membrane proteins, TatA, TatB, and TatC, but TatA and TatE seem to have overlapping functions, with TatA having by far the more important role.
